Retinol metabolism in Lactobacillus delbrueckii subsp. allosunkii
Subsystem of Lactobacillus delbrueckii subsp. sunkii strain JCM 17838 (Tjmoutinho/Lactobacillus), a genome-scale metabolic model of Lactobacillus delbrueckii subsp. allosunkii. It holds 4 reactions and 4 genes.
The model file names no subsystems; reactions are grouped by the subsystem or pathway that their identifiers have in BiGG, VMH, KEGG or MetaCyc, so a group may be only a fragment of its pathway.

reaction | equation | compartment | EC | gene rule | PMID
rxn01701_c: Palmitoyl-CoA:retinol O-acyltransferase | Palmitoyl-CoA + Retinol <=> CoA + Retinol palmitate | cytosol | 2.3.1.76 | 1050107_._4_._peg_._586 | -
rxn06160_c: Acyl-CoA:retinol O-acyltransferase | Retinol + Acyl-CoA <=> CoA + H+ + Retinyl ester | cytosol | 2.3.1.76 | 1050107_._4_._peg_._586 | -
rxn01530_c: Retinol:NAD+ oxidoreductase | NAD + Retinol <=> NADH + H+ + Retinal | cytosol | 1.1.1.1, 1.1.1.105 | 1050107_._4_._peg_._1511 or 1050107_._4_._peg_._837 or 1050107_._4_._peg_._940 | -
rxn11892_c: Palmitoyl-CoA:retinol O-acyltransferase | Palmitoyl-CoA + 11-cis-Retinol <=> CoA + 11-cis-Retinyl palmitate | cytosol | 2.3.1.76 | 1050107_._4_._peg_._586 | -

Genes: 1050107_._4_._peg_._586, 1050107_._4_._peg_._1511, 1050107_._4_._peg_._837, 1050107_._4_._peg_._940